# Metabolic pathways - Aquincola tertiaricarbonis (part 7 of 9)
KEGG pathway ater01100
Organism: Aquincola tertiaricarbonis (Prokaryotes > Bacteria > Betaproteobacteria > Aquincola)
Derived from the reference map by orthology, which does not show that the pathway is active here.

## Further reactions
* 2-Methylpropanoyl-CoA <=> 2-Methylprop-2-enoyl-CoA. 2-Methylpropanoyl-CoA + Acceptor <=> 2-Methylprop-2-enoyl-CoA + Reduced acceptor (R02661, EC 1.3.8.1, 1.3.8.7). Catalysed by butyryl-CoA dehydrogenase: MW290_17015; acyl-CoA dehydrogenase: MW290_03260, MW290_18365, MW290_30850.
* 2-Methylprop-2-enoyl-CoA <=> (S)-3-Hydroxyisobutyryl-CoA. 2-Methylprop-2-enoyl-CoA + H2O <=> (S)-3-Hydroxyisobutyryl-CoA (R04224, EC 4.2.1.17). Catalysed by enoyl-CoA hydratase: MW290_27470.
* (S)-3-Hydroxyisobutyrate <=> (S)-Methylmalonate semialdehyde. (S)-3-Hydroxyisobutyrate + NAD+ <=> (S)-Methylmalonate semialdehyde + NADH + H+ (R05066, EC 1.1.1.31). Catalysed by 3-hydroxyisobutyrate dehydrogenase: MW290_21810, mmsB (MW290_29955).
* (S)-Methylmalonate semialdehyde <=> Propanoyl-CoA. (S)-Methylmalonate semialdehyde + CoA + NAD+ <=> Propanoyl-CoA + CO2 + NADH + H+ (R00935, EC 1.2.1.27). Catalysed by malonate-semialdehyde dehydrogenase (acetylating) / methylmalonate-semialdehyde dehydrogenase: MW290_25430, MW290_29935.
* (S)-Methylmalonate semialdehyde <=> Methylmalonate. (S)-Methylmalonate semialdehyde + NAD+ + H2O <=> Methylmalonate + NADH + H+ (R03869, EC 1.2.1.3). Catalysed by aldehyde dehydrogenase (NAD+): MW290_21405, MW290_23280.
* (S)-Methylmalonate semialdehyde <=> L-3-Aminoisobutanoate. L-Alanine + (S)-Methylmalonate semialdehyde <=> Pyruvate + L-3-Aminoisobutanoate (R04187, EC 2.6.1.18). Catalysed by beta-alanine--pyruvate transaminase: MW290_13140.
* (S)-Methylmalonate semialdehyde <=> L-3-Aminoisobutanoate. L-3-Aminoisobutanoate + 2-Oxoglutarate <=> (S)-Methylmalonate semialdehyde + L-Glutamate (R04188, EC 2.6.1.22). Catalysed by 4-aminobutyrate aminotransferase / (S)-3-amino-2-methylpropionate transaminase / 5-aminovalerate transaminase: MW290_23390.
* (9Z,12Z,15Z)-Octadecatrienoic acid <=> Phosphatidylcholine. Phosphatidylcholine + H2O <=> 1-Acyl-sn-glycero-3-phosphocholine + (9Z,12Z,15Z)-Octadecatrienoic acid (R07859, EC 3.1.1.4). Catalysed by phospholipase A1/A2: MW290_27105.
* (9Z,12Z,15Z)-Octadecatrienoic acid <=> Phosphatidylcholine. Phosphatidylcholine + H2O <=> 2-Acyl-sn-glycero-3-phosphocholine + (9Z,12Z,15Z)-Octadecatrienoic acid (R07860, EC 3.1.1.32). Catalysed by phospholipase A1/A2: MW290_27105.
* D-Phenylalanine <=> Phenylpyruvate. D-Phenylalanine + H2O + Quinone <=> Phenylpyruvate + Ammonia + Hydroquinone (R01374, EC 1.4.5.1). Catalysed by D-amino-acid dehydrogenase: MW290_09675, MW290_14410, MW290_24210, MW290_27020.
* Phenylpyruvate <=> 2-Hydroxyphenylacetate. Phenylpyruvate + Oxygen <=> 2-Hydroxyphenylacetate + CO2 (R01372, EC 1.13.11.27). Catalysed by 4-hydroxyphenylpyruvate dioxygenase: MW290_11210, hppD.
* D-Phenylalanine <=> Phenylpyruvate. D-Phenylalanine + 2-Oxoglutarate <=> Phenylpyruvate + D-Glutamate (R01582, EC 2.6.1.21). Catalysed by D-alanine transaminase: MW290_29445.
* 2-Phenylacetamide <=> Phenylacetic acid. 2-Phenylacetamide + H2O <=> Phenylacetic acid + Ammonia (R02540, EC 3.5.1.4). Catalysed by amidase: MW290_00585, MW290_06690, MW290_12575, MW290_17660, MW290_26155.
* Phenylacetic acid <=> Phenylacetaldehyde. Phenylacetaldehyde + NAD+ + H2O <=> Phenylacetic acid + NADH + H+ (R02536, EC 1.2.1.39). Catalysed by phenylacetaldehyde dehydrogenase: MW290_24610.
* Benzene-1,2,4-triol <=> 2-Maleylacetate. Benzene-1,2,4-triol + Oxygen <=> 2-Maleylacetate (R03891, EC 1.13.11.37). Catalysed by hydroxyquinol 1,2-dioxygenase: MW290_00350.
* Benzene-1,2,4-triol <=> 3-Hydroxy-cis,cis-muconate. Benzene-1,2,4-triol + Oxygen <=> 3-Hydroxy-cis,cis-muconate (R04061, EC 1.13.11.37). Catalysed by hydroxyquinol 1,2-dioxygenase: MW290_00350.
* 2,5-Dihydroxybenzoate <=> Maleylpyruvate. 2,5-Dihydroxybenzoate + Oxygen <=> Maleylpyruvate (R02656, EC 1.13.11.4). Catalysed by gentisate 1,2-dioxygenase: MW290_00145, MW290_07540.
* Maleylpyruvate <=> 3-Fumarylpyruvate (R03868, EC 5.2.1.4). Catalysed by maleylpyruvate isomerase: maiA (MW290_00140).
* 3-Fumarylpyruvate <=> Fumarate + Pyruvate. 3-Fumarylpyruvate + H2O <=> Fumarate + Pyruvate (R01085, EC 3.7.1.20). Catalysed by fumarylpyruvate hydrolase: MW290_00150, MW290_19570.
* L-Phenylalanine <=> 2-Phenylacetamide. L-Phenylalanine + Oxygen <=> 2-Phenylacetamide + CO2 (R00698, EC 1.11.1.21). Catalysed by catalase-peroxidase: katG (MW290_12490).
* (S)-4-Hydroxymandelate <=> 4-Hydroxyphenylglyoxylate. (S)-4-Hydroxymandelate + Oxygen <=> 4-Hydroxyphenylglyoxylate + Hydrogen peroxide (R06633, EC 1.1.3.46). Catalysed by 4-hydroxymandelate oxidase: MW290_15185.
* 4-Hydroxyphenylacetaldehyde <=> 4-Hydroxyphenylacetate. 4-Hydroxyphenylacetaldehyde + NAD+ + H2O <=> 4-Hydroxyphenylacetate + NADH + H+ (R02695, EC 1.2.1.39). Catalysed by phenylacetaldehyde dehydrogenase: MW290_24610.
* Mandelonitrile <=> Prunasin. Prunasin + H2O <=> Mandelonitrile + D-Glucose (R02558, EC 3.2.1.21). Catalysed by beta-glucosidase: MW290_08540, MW290_21610.
* Prunasin <=> Amygdalin. Prunasin + D-Glucose <=> Amygdalin + H2O (R02985, EC 3.2.1.21). Catalysed by beta-glucosidase: MW290_08540, MW290_21610.
* Quercetin <=> Isoquercitrin. Isoquercitrin + H2O <=> Quercetin + beta-D-Glucose (R13065, EC 3.2.1.21). Catalysed by beta-glucosidase: MW290_08540, MW290_21610.
* Ferulate <=> Feruloyl-CoA. Ferulate + CoA + ATP <=> Feruloyl-CoA + Products of ATP breakdown (R05744, EC 6.2.1.34). Catalysed by trans-feruloyl-CoA synthase: MW290_20375, MW290_24495.
* 4-Coumaryl alcohol <=> p-Hydroxyphenyl lignin (R04007, EC 1.11.1.21). Catalysed by catalase-peroxidase: katG.
* Coniferyl alcohol <=> Guaiacyl lignin (R02596, EC 1.11.1.21). Catalysed by catalase-peroxidase: katG.
* Sinapyl alcohol <=> Syringyl lignin (R03919, EC 1.11.1.21). Catalysed by catalase-peroxidase: katG.
* Itaconate <=> Itaconyl-CoA. ATP + Itaconate + CoA <=> ADP + Orthophosphate + Itaconyl-CoA (R02404, EC 6.2.1.5). Catalysed by succinyl-CoA synthetase alpha subunit: sucD; succinyl-CoA synthetase beta subunit: sucC.
* Itaconate <=> Itaconyl-CoA. Succinyl-CoA + Itaconate <=> Succinate + Itaconyl-CoA (R02407, EC 2.8.3.-). Catalysed by itaconate CoA-transferase: MW290_10330, MW290_30845.
* Glycerone phosphate <=> Methylglyoxal. Glycerone phosphate <=> Methylglyoxal + Orthophosphate (R01016, EC 4.2.3.3). Catalysed by methylglyoxal synthase: MW290_26660.
* D-Ribulose 5-phosphate <=> D-Ribulose. ATP + D-Ribulose <=> ADP + D-Ribulose 5-phosphate (R01526, EC 2.7.1.47). Catalysed by D-ribulokinase: MW290_19270.
* D-Ribulose <=> Ribitol. Ribitol + NAD+ <=> D-Ribulose + NADH + H+ (R01895, EC 1.1.1.56). Catalysed by ribitol 2-dehydrogenase: MW290_13635, MW290_19275.
* GTP <=> Guanosine 3'-diphosphate 5'-triphosphate. ATP + GTP <=> AMP + Guanosine 3'-diphosphate 5'-triphosphate (R00429, EC 2.7.6.5). Catalysed by GTP pyrophosphokinase: MW290_23895; GTP diphosphokinase / guanosine-3',5'-bis(diphosphate) 3'-diphosphatase: MW290_26750.
* Guanosine 3'-diphosphate 5'-triphosphate <=> Guanosine 3',5'-bis(diphosphate). Guanosine 3'-diphosphate 5'-triphosphate + H2O <=> Guanosine 3',5'-bis(diphosphate) + Orthophosphate (R03409, EC 3.6.1.11, 3.6.1.40). Catalysed by exopolyphosphatase / guanosine-5'-triphosphate,3'-diphosphate pyrophosphatase: ppx (MW290_17715).
* Guanosine 3',5'-bis(diphosphate) <=> GDP. Guanosine 3',5'-bis(diphosphate) + H2O <=> GDP + Diphosphate (R00336, EC 3.1.7.2). Catalysed by GTP diphosphokinase / guanosine-3',5'-bis(diphosphate) 3'-diphosphatase: MW290_26750.
* GDP <=> GTP. GTP + Pyruvate <=> GDP + Phosphoenolpyruvate (R00430, EC 2.7.1.40). Catalysed by pyruvate kinase: pyk.
* GTP <=> 3',5'-Cyclic GMP. GTP <=> 3',5'-Cyclic GMP + Diphosphate (R00434, EC 4.6.1.1). Catalysed by adenylate cyclase: MW290_01375, MW290_15260, MW290_15385, MW290_24020, MW290_29905.
* Xanthosine 5'-phosphate <=> Xanthosine. Xanthosine 5'-phosphate + H2O <=> Xanthosine + Orthophosphate (R02719, EC 3.1.3.5). Catalysed by 5'-nucleotidase: MW290_03015, MW290_16645; 5'/3'-nucleotidase: surE; 5'-nucleotidase / UDP-sugar diphosphatase: MW290_31085.
* dGTP <=> dGMP. dGTP + H2O <=> dGMP + Diphosphate (R01855, EC 3.6.1.-). Catalysed by XTP/dITP diphosphohydrolase: MW290_06205.
* dGTP <=> Deoxyguanosine. dGTP + H2O <=> Deoxyguanosine + Triphosphate (R01856, EC 3.1.5.1). Catalysed by dGTPase: MW290_16840.
* Deoxyguanosine <=> dGMP. dGMP + H2O <=> Deoxyguanosine + Orthophosphate (R01968, EC 3.1.3.5). Catalysed by 5'-nucleotidase: MW290_03015, MW290_16645; 5'/3'-nucleotidase: surE; 5'-nucleotidase / UDP-sugar diphosphatase: MW290_31085.
* Dihydrofolate <=> Folate. Dihydrofolate + NAD+ <=> Folate + NADH + H+ (R02235, EC 1.5.1.3). Catalysed by dihydrofolate reductase: MW290_21980.
* Folate <=> Tetrahydrofolate. Tetrahydrofolate + 2 NAD+ <=> Folate + 2 NADH + 2 H+ (R00937, EC 1.5.1.3). Catalysed by dihydrofolate reductase: MW290_21980.
* Tetrahydrofolate <=> 10-Formyltetrahydrofolate. 10-Formyltetrahydrofolate + H2O <=> Formate + Tetrahydrofolate (R00944, EC 3.5.1.10). Catalysed by formyltetrahydrofolate deformylase: purU (MW290_14775).
* Folinic acid <=> 5,10-Methenyltetrahydrofolate. ATP + Folinic acid + H+ <=> ADP + Orthophosphate + 5,10-Methenyltetrahydrofolate (R02301, EC 6.3.3.2). Catalysed by 5-formyltetrahydrofolate cyclo-ligase: MW290_30175.
* Tetrahydrofolate <=> 10-Formyltetrahydrofolate. L-Methionyl-tRNA + 10-Formyltetrahydrofolate <=> Tetrahydrofolate + N-Formylmethionyl-tRNA (R03940, EC 2.1.2.9). Catalysed by methionyl-tRNA formyltransferase: fmt (MW290_30350).
* Tetrahydrofolate <=> 5,10-Methenyltetrahydrofolate. 5'-Phosphoribosylglycinamide + 5,10-Methenyltetrahydrofolate + H2O <=> 5'-Phosphoribosyl-N-formylglycinamide + Tetrahydrofolate (R04326, EC 2.1.2.2). Catalysed by phosphoribosylglycinamide formyltransferase 1: purN.
* Folate <=> Tetrahydrofolate. Tetrahydrofolate + 2 NADP+ <=> Folate + 2 NADPH + 2 H+ (R00940, EC 1.5.1.3). Catalysed by dihydrofolate reductase: MW290_21980.
* Dihydrofolate <=> Folate. Dihydrofolate + NADP+ <=> Folate + NADPH + H+ (R02236, EC 1.5.1.3). Catalysed by dihydrofolate reductase: MW290_21980.
* L-Methionine <=> Methanethiol. O-Acetyl-L-homoserine + Methanethiol <=> L-Methionine + Acetate (R00651, EC 2.5.1.49). Catalysed by O-acetylhomoserine (thiol)-lyase: MW290_10455, MW290_28880, MW290_31385.
* Thiosulfate <=> Sulfite. Thiosulfate + Cyanide ion <=> Sulfite + Thiocyanate (R01931, EC 2.8.1.1). Catalysed by thiosulfate/3-mercaptopyruvate sulfurtransferase: MW290_17730.
* P1,P4-Bis(5'-adenosyl)tetraphosphate <=> ADP. P1,P4-Bis(5'-adenosyl)tetraphosphate + H2O <=> 2 ADP (R00125, EC 3.6.1.41). Catalysed by bis(5'-nucleosyl)-tetraphosphatase (symmetrical): MW290_20325.
* AMP <=> Adenine. AMP + H2O <=> Adenine + D-Ribose 5-phosphate (R00182, EC 3.2.2.4). Catalysed by AMP nucleosidase: MW290_16080.
* AMP <=> Adenosine. ATP + Adenosine <=> ADP + AMP (R00185, EC 2.7.1.20). Catalysed by adenosine kinase: MW290_27795.
* Adenosine <=> Adenine. Adenosine + Orthophosphate <=> Adenine + alpha-D-Ribose 1-phosphate (R01561, EC 2.4.2.1). Catalysed by purine-nucleoside/S-methyl-5'-thioadenosine phosphorylase / adenosine deaminase: pgeF.
* ATP <=> 3',5'-Cyclic AMP. ATP <=> 3',5'-Cyclic AMP + Diphosphate (R00089, EC 4.6.1.1). Catalysed by adenylate cyclase: MW290_01375, MW290_15260, MW290_15385, MW290_24020, MW290_29905.
* dATP <=> dADP. dATP + Pyruvate <=> dADP + Phosphoenolpyruvate (R01138, EC 2.7.1.40). Catalysed by pyruvate kinase: pyk.
* dADP <=> dAMP. ATP + dAMP <=> ADP + dADP (R01547, EC 2.7.4.3). Catalysed by adenylate kinase: adk.
* dAMP <=> Deoxyadenosine. dAMP + H2O <=> Deoxyadenosine + Orthophosphate (R02088, EC 3.1.3.5). Catalysed by 5'-nucleotidase: MW290_03015, MW290_16645; 5'/3'-nucleotidase: surE; 5'-nucleotidase / UDP-sugar diphosphatase: MW290_31085.
* Sulfite <=> Sulfate. Sulfite + Oxygen + H2O <=> Sulfate + Hydrogen peroxide (R00533, EC 1.8.3.1). Catalysed by sulfite oxidase: MW290_01635.
* Methanesulfonic acid <=> Sulfite. Methanesulfonic acid + Reduced FMN + Oxygen <=> FMN + Sulfite + H2O + Formaldehyde (R10206, EC 1.14.14.34, 1.14.14.5). Catalysed by FMN reductase: msuE (MW290_09240); alkanesulfonate monooxygenase: ssuD (MW290_09230), MW290_09535.
* Cob(I)yrinate a,c diamide <=> Adenosyl cobyrinate a,c diamide. Cob(I)yrinate a,c diamide + ATP <=> Adenosyl cobyrinate a,c diamide + Triphosphate (R05220, EC 2.5.1.17). Catalysed by cob(I)alamin adenosyltransferase: MW290_31890; cob(I)alamin adenosyltransferase: cobO.
* Phytyl diphosphate <=> Geranylgeranyl diphosphate. Geranylgeranyl diphosphate + 3 H+ + 3 NADPH <=> Phytyl diphosphate + 3 NADP+ (R02063, EC 1.3.1.83). Catalysed by geranylgeranyl diphosphate/geranylgeranyl-bacteriochlorophyllide a reductase: MW290_02645.
* Hypoxanthine <=> Adenine. Adenine + H2O <=> Hypoxanthine + Ammonia (R01244, EC 3.5.4.2). Catalysed by adenine deaminase: MW290_06405, add (MW290_08680).
* IMP <=> GMP. IMP + Ammonia + NADP+ <=> GMP + NADPH + H+ (R01134, EC 1.7.1.7). Catalysed by GMP reductase: MW290_17615.
* all-trans-Neurosporene <=> Chloroxanthin. all-trans-Neurosporene + H2O <=> Chloroxanthin (R07532, EC 4.2.1.131). Catalysed by carotenoid 1,2-hydratase: MW290_02545.
* Chloroxanthin <=> 3,4-Dihydrospheroidene. Chloroxanthin + S-Adenosyl-L-methionine <=> 3,4-Dihydrospheroidene + S-Adenosyl-L-homocysteine (R07533, EC 2.1.1.210). Catalysed by demethylspheroidene O-methyltransferase: MW290_02530.
* Chloroxanthin <=> Demethylspheroidene (R07534, EC 1.3.99.27). Catalysed by 1-hydroxycarotenoid 3,4-desaturase: crtI.
* Demethylspheroidene <=> Spheroidene. Demethylspheroidene + S-Adenosyl-L-methionine <=> Spheroidene + S-Adenosyl-L-homocysteine (R07535, EC 2.1.1.210). Catalysed by demethylspheroidene O-methyltransferase: MW290_02530.
* Spheroidene <=> Hydroxyspheroidene. Spheroidene + H2O <=> Hydroxyspheroidene (R07536, EC 4.2.1.131). Catalysed by carotenoid 1,2-hydratase: MW290_02545.
* Spheroidenone <=> Hydroxyspheroidenone. Spheroidenone + H2O <=> Hydroxyspheroidenone (R07539, EC 4.2.1.131). Catalysed by carotenoid 1,2-hydratase: MW290_02545.
* Dimethylallyl diphosphate <=> tRNA containing 6-isopentenyladenosine. Dimethylallyl diphosphate + tRNA adenine <=> Diphosphate + tRNA containing 6-isopentenyladenosine (R01122, EC 2.5.1.75). Catalysed by tRNA dimethylallyltransferase: miaA (MW290_22280).
* 3-Methyl-2-oxobutanoic acid <=> L-Valine. L-Valine + Pyruvate <=> 3-Methyl-2-oxobutanoic acid + L-Alanine (R01215, EC 2.6.1.66). Catalysed by alanine-synthesizing transaminase: MW290_24930.
* D-Fructose <=> D-Fructose 6-phosphate. ATP + D-Fructose <=> ADP + D-Fructose 6-phosphate (R00760, EC 2.7.1.4). Catalysed by fructokinase: MW290_28365.
* D-Fructose 1-phosphate <=> Glycerone phosphate. D-Fructose 1-phosphate <=> Glycerone phosphate + D-Glyceraldehyde (R02568, EC 4.1.2.13). Catalysed by fructose-bisphosphate aldolase, class II: fba.
* D-Mannose <=> D-Mannose 6-phosphate. Protein N(pi)-phospho-L-histidine + D-Mannose <=> Protein histidine + D-Mannose 6-phosphate (R02630, EC 2.7.1.191). Catalysed by mannose PTS system EIIA component: MW290_16515.
* alpha-D-Glucose <=> beta-D-Glucose (R01602, EC 5.1.3.3). Catalysed by aldose 1-epimerase: MW290_14170, MW290_31015.
* beta-D-Glucose <=> beta-D-Glucose 6-phosphate. ATP + beta-D-Glucose <=> ADP + beta-D-Glucose 6-phosphate (R01600, EC 2.7.1.2). Catalysed by glucokinase: MW290_07140, glk.
* CTP <=> CMP. CTP + H2O <=> CMP + Diphosphate (R00515, EC 3.6.1.-). Catalysed by nucleoside triphosphate pyrophosphatase: MW290_18245.
* CMP <=> Cytidine. CMP + H2O <=> Cytidine + Orthophosphate (R00511, EC 3.1.3.5). Catalysed by 5'-nucleotidase: MW290_03015, MW290_16645; 5'/3'-nucleotidase: surE; 5'-nucleotidase / UDP-sugar diphosphatase: MW290_31085.
* Cytidine <=> Uridine. Cytidine + H2O <=> Uridine + Ammonia (R01878, EC 3.5.4.5). Catalysed by cytidine deaminase: MW290_14500.
* Uracil <=> Cytosine. Cytosine + H2O <=> Uracil + Ammonia (R00974, EC 3.5.4.1). Catalysed by cytosine/creatinine deaminase: MW290_15565.
* dCTP <=> dUTP. dCTP + H2O <=> dUTP + Ammonia (R02325, EC 3.5.4.13). Catalysed by dCTP deaminase: dcd (MW290_17960).
* dUDP <=> dUMP. ATP + dUMP <=> ADP + dUDP (R02098, EC 2.7.4.9). Catalysed by dTMP kinase: tmk.
* D-Lysine <=> 6-Amino-2-oxohexanoate. D-Lysine + 2-Oxo acid <=> 6-Amino-2-oxohexanoate + D-Amino acid (R02851, EC 2.6.1.21). Catalysed by D-alanine transaminase: MW290_29445.
* Cadaverine <=> 5-Aminopentanal. Cadaverine + H2O + Oxygen <=> 5-Aminopentanal + Ammonia + Hydrogen peroxide (R06740, EC 1.4.3.21). Catalysed by primary-amine oxidase: tynA (MW290_11645).
* L-Serine <=> D-Serine (R00589, EC 5.1.1.10). Catalysed by amino-acid racemase: MW290_31055.
* D-Serine <=> Pyruvate. D-Serine <=> Pyruvate + Ammonia (R00221, EC 4.3.1.18). Catalysed by D-serine dehydratase: MW290_01030.
* L-Serine <=> Dehydroalanine. L-Serine <=> Dehydroalanine + H2O (R00590, EC 4.3.1.17). Catalysed by L-serine dehydratase: MW290_02145; L-serine/L-threonine ammonia-lyase: MW290_00250.
* L-Serine <=> 5,10-Methylenetetrahydromethanopterin. L-Serine + 5,6,7,8-Tetrahydromethanopterin <=> 5,10-Methylenetetrahydromethanopterin + Glycine + H2O (R09099, EC 2.1.2.1). Catalysed by glycine hydroxymethyltransferase: MW290_02215, MW290_08930.
* D-Glycerate <=> 2-Hydroxy-3-oxopropanoate. D-Glycerate + NAD+ <=> 2-Hydroxy-3-oxopropanoate + NADH + H+ (R01745, EC 1.1.1.60). Catalysed by 2-hydroxy-3-oxopropionate reductase: glxR (MW290_17500), glxR (MW290_26585).
* D-Glycerate <=> 2-Hydroxy-3-oxopropanoate. D-Glycerate + NADP+ <=> 2-Hydroxy-3-oxopropanoate + NADPH + H+ (R01747, EC 1.1.1.60). Catalysed by 2-hydroxy-3-oxopropionate reductase: glxR.
* N-Acetyl-D-glucosamine <=> N-Acetyl-alpha-D-glucosamine 1-phosphate. N-Acetyl-D-glucosamine + ATP <=> N-Acetyl-alpha-D-glucosamine 1-phosphate + ADP (R08968, EC 2.7.1.162, 2.7.1.-). Catalysed by N-acetylmuramate 1-kinase: MW290_29875.
* Chitobiose <=> N-Acetyl-D-glucosamine. Chitobiose + H2O <=> 2 N-Acetyl-D-glucosamine (R00022, EC 3.2.1.52). Catalysed by beta-N-acetylhexosaminidase: nagZ (MW290_27135).
* Uroporphyrinogen I <=> Coproporphyrinogen I. Uroporphyrinogen I <=> Coproporphyrinogen I + 4 CO2 (R04972, EC 4.1.1.37). Catalysed by uroporphyrinogen decarboxylase: hemE.
* Protoporphyrin <=> Magnesium protoporphyrin. ATP + Protoporphyrin + Magnesium cation + H2O <=> ADP + Orthophosphate + Magnesium protoporphyrin + 2 H+ (R03877, EC 6.6.1.1). Catalysed by magnesium chelatase subunit H: MW290_02750; magnesium chelatase subunit D: MW290_02620; magnesium chelatase subunit I: bchI (MW290_02625).
* Magnesium protoporphyrin <=> Magnesium protoporphyrin monomethyl ester. S-Adenosyl-L-methionine + Magnesium protoporphyrin <=> S-Adenosyl-L-homocysteine + Magnesium protoporphyrin monomethyl ester (R04237, EC 2.1.1.11). Catalysed by magnesium-protoporphyrin O-methyltransferase: bchM (MW290_02705).
* Links NADPH + Magnesium protoporphyrin monomethyl ester and NADP+ + Divinylprotochlorophyllide. Magnesium protoporphyrin monomethyl ester + 3 NADPH + 3 H+ + 3 Oxygen <=> Divinylprotochlorophyllide + 3 NADP+ + 5 H2O (R10068, EC 1.14.13.81). Catalysed by magnesium-protoporphyrin IX monomethyl ester (oxidative) cyclase: acsF (MW290_02730).
* Chlorophyllide <=> Chlorophyll a. Chlorophyllide + Phytyl diphosphate <=> Chlorophyll a + Diphosphate (R06284, EC 2.5.1.62). Catalysed by chlorophyll/bacteriochlorophyll a synthase: chlG (MW290_02655).
* Protochlorophyllide <=> Chlorophyllide. Chlorophyllide + Oxidized ferredoxin + 2 ADP + 2 Orthophosphate <=> Protochlorophyllide + Reduced ferredoxin + 2 ATP + 2 H2O (R06282, EC 1.3.7.7). Catalysed by light-independent protochlorophyllide reductase subunit L: bchL (MW290_02700); light-independent protochlorophyllide reductase subunit N: MW290_02690; light-independent protochlorophyllide reductase subunit B: bchB (MW290_02695).
* Heme <=> Heme O. Heme + H2O + trans,trans-Farnesyl diphosphate <=> Heme O + Diphosphate (R07411, EC 2.5.1.141). Catalysed by heme o synthase: cyoE (MW290_27535).
* Heme O <=> Heme A. Heme O + H2O + 2 Acceptor <=> Heme A + 2 Reduced acceptor (R07412, EC 1.17.99.9). Catalysed by heme a synthase: MW290_27540.
* L-Proline <=> Hydroxyproline. L-Proline + 2-Oxoglutarate + Oxygen <=> Hydroxyproline + Succinate + CO2 (R01252, EC 1.14.11.2). Catalysed by prolyl 4-hydroxylase: MW290_13420.
* Hydroxyproline <=> L-1-Pyrroline-3-hydroxy-5-carboxylate. Hydroxyproline + NAD+ <=> L-1-Pyrroline-3-hydroxy-5-carboxylate + NADH + H+ (R03291, EC 1.5.1.2). Catalysed by pyrroline-5-carboxylate reductase: proC.
* Hydroxyproline <=> L-1-Pyrroline-3-hydroxy-5-carboxylate. Hydroxyproline + NADP+ <=> L-1-Pyrroline-3-hydroxy-5-carboxylate + NADPH + H+ (R03293, EC 1.5.1.2). Catalysed by pyrroline-5-carboxylate reductase: proC.
* alpha-D-Ribose 1-phosphate <=> D-Ribose 5-phosphate (R01057, EC 5.4.2.2). Catalysed by phosphoglucomutase: MW290_26990.
* UMP <=> UTP. UTP + H2O <=> UMP + Diphosphate (R00662, EC 3.6.1.-). Catalysed by nucleoside triphosphate pyrophosphatase: MW290_18245; UTP pyrophosphatase: MW290_22920.
* UMP <=> Uridine. UMP + H2O <=> Uridine + Orthophosphate (R00963, EC 3.1.3.5). Catalysed by 5'-nucleotidase: MW290_03015, MW290_16645; 5'/3'-nucleotidase: surE; 5'-nucleotidase / UDP-sugar diphosphatase: MW290_31085.
* UMP <=> Uracil. UMP + Diphosphate <=> Uracil + 5-Phospho-alpha-D-ribose 1-diphosphate (R00966, EC 2.4.2.9). Catalysed by uracil phosphoribosyltransferase: upp (MW290_15560), upp (MW290_21105); pyrimidine operon attenuation protein / uracil phosphoribosyltransferase: pyrR (MW290_27650).
* Thiamin diphosphate <=> Thiamin monophosphate. Thiamin diphosphate + H2O <=> Thiamin monophosphate + Orthophosphate (R00615, EC 3.6.1.-). Catalysed by ribosome biogenesis GTPase / thiamine phosphate phosphatase: rsgA.
* Thiamin diphosphate <=> Thiamin triphosphate. Thiamin diphosphate + ADP <=> Thiamin triphosphate + AMP (R11319, EC 2.7.4.3). Catalysed by adenylate kinase: adk.
* 1-Phosphatidyl-D-myo-inositol <=> Inositol 1-phosphate. 1-Phosphatidyl-D-myo-inositol + H2O <=> Inositol 1-phosphate + 1,2-Diacyl-sn-glycerol (R03332, EC 3.1.4.3). Catalysed by phospholipase C: MW290_02330, MW290_11560.
* Inositol 1-phosphate <=> myo-Inositol. Inositol 1-phosphate + H2O <=> myo-Inositol + Orthophosphate (R01185, EC 3.1.3.25). Catalysed by myo-inositol-1(or 4)-monophosphatase: MW290_21330, MW290_22460.
* Menaquinone <=> Menaquinol. Menaquinone + H+ + NADH <=> Menaquinol + NAD+ (R02964, EC 1.6.5.2). Catalysed by NAD(P)H dehydrogenase (quinone): MW290_03045, MW290_23950.
* 4-Hydroxybenzoate <=> 4-Hydroxybenzaldehyde. 4-Hydroxybenzaldehyde + NAD+ + H2O <=> 4-Hydroxybenzoate + NADH + H+ (R01293, EC 1.2.1.28). Catalysed by benzaldehyde dehydrogenase (NAD): MW290_24820.
* 4-Hydroxybenzaldehyde <=> 4-Cresol. 4-Cresol + 4 Oxidized azurin + H2O <=> 4-Hydroxybenzaldehyde + 4 Reduced azurin + 4 H+ (R02675, EC 1.17.9.1). Catalysed by 4-cresol dehydrogenase (hydroxylating) flavoprotein subunit: MW290_15615.
* 4-Hydroxybenzoate <=> 3,4-Dihydroxybenzoate. 4-Hydroxybenzoate + Oxygen + NADPH + H+ <=> 3,4-Dihydroxybenzoate + NADP+ + H2O (R01298, EC 1.14.13.2). Catalysed by p-hydroxybenzoate 3-monooxygenase: pobA (MW290_29710).
* 2-Polyprenyl-6-methoxyphenol <=> 2-Polyprenyl-6-methoxy-1,4-benzoquinone. 2-Polyprenyl-6-methoxyphenol + Oxygen <=> 2-Polyprenyl-6-methoxy-1,4-benzoquinone + H2O (R08773, EC 1.14.13.-). Catalysed by 2-octaprenyl-6-methoxyphenol hydroxylase: MW290_15715.
* 2-Polyprenyl-6-methoxy-1,4-benzoquinone <=> 2-Polyprenyl-3-methyl-6-methoxy-1,4-benzoquinone. 2-Polyprenyl-6-methoxy-1,4-benzoquinone + S-Adenosyl-L-methionine <=> 2-Polyprenyl-3-methyl-6-methoxy-1,4-benzoquinone + S-Adenosyl-L-homocysteine (R08774). Catalysed by demethylmenaquinone methyltransferase / 2-methoxy-6-polyprenyl-1,4-benzoquinol methylase: ubiE.
* 2-Polyprenyl-3-methyl-6-methoxy-1,4-benzoquinone <=> 2-Polyprenyl-3-methyl-5-hydroxy-6-methoxy-1,4-benzoquinone. 2-Polyprenyl-3-methyl-6-methoxy-1,4-benzoquinone + Reduced acceptor + Oxygen <=> 2-Polyprenyl-3-methyl-5-hydroxy-6-methoxy-1,4-benzoquinone + Acceptor + H2O (R08775, EC 1.14.13.-). Catalysed by 3-demethoxyubiquinol 3-hydroxylase: coq7, MW290_23255.
* Links Ubiquinol and Ubiquinone. 2 Ubiquinol + Oxygen + 4 H+ <=> 2 Ubiquinone + 2 H2O + 4 H+ (R11325, EC 7.1.1.7). Catalysed by cytochrome bd ubiquinol oxidase subunit I: MW290_04375; cytochrome bd ubiquinol oxidase subunit II: cydB (MW290_04370).
* Links Ubiquinol and Ubiquinone. 2 Ubiquinol + Oxygen + 8 H+ <=> 2 Ubiquinone + 2 H2O + 8 H+ (R11335, EC 7.1.1.3). Catalysed by cytochrome o ubiquinol oxidase subunit II: cyoA (MW290_13395); cytochrome o ubiquinol oxidase subunit I: cyoB (MW290_13390).
* L-Homocysteine <=> L-Methionine. S-Methyl-L-methionine + L-Homocysteine <=> 2 L-Methionine (R11063, EC 2.1.1.10). Catalysed by homocysteine S-methyltransferase: mmuM (MW290_05270).
* meso-2,6-Diaminoheptanedioate <=> UDP-N-acetylmuramoyl-L-alanyl-gamma-D-glutamyl-meso-2,6-diaminopimelate. ATP + UDP-N-acetylmuramoyl-L-alanyl-D-glutamate + meso-2,6-Diaminoheptanedioate <=> ADP + Orthophosphate + UDP-N-acetylmuramoyl-L-alanyl-gamma-D-glutamyl-meso-2,6-diaminopimelate (R02788, EC 6.3.2.13). Catalysed by UDP-N-acetylmuramoyl-L-alanyl-D-glutamate--2,6-diaminopimelate ligase: MW290_28935.
* UDP-N-acetylmuramoyl-L-alanyl-gamma-D-glutamyl-meso-2,6-diaminopimelate <=> UDP-N-acetylmuramoyl-L-alanyl-D-glutamyl-6-carboxy-L-lysyl-D-alanyl-D-alanine. ATP + UDP-N-acetylmuramoyl-L-alanyl-gamma-D-glutamyl-meso-2,6-diaminopimelate + D-Alanyl-D-alanine <=> ADP + Orthophosphate + UDP-N-acetylmuramoyl-L-alanyl-D-glutamyl-6-carboxy-L-lysyl-D-alanyl-D-alanine (R04617, EC 6.3.2.10). Catalysed by UDP-N-acetylmuramoyl-tripeptide--D-alanyl-D-alanine ligase: murF (MW290_28930).
* UDP-N-acetylmuramoyl-L-alanyl-D-glutamyl-6-carboxy-L-lysyl-D-alanyl-D-alanine <=> Undecaprenyl-diphospho-N-acetylmuramoyl-L-alanyl-D-glutamyl-meso-2,6-diaminopimeloyl-D-alanyl-D-alanine. UDP-N-acetylmuramoyl-L-alanyl-D-glutamyl-6-carboxy-L-lysyl-D-alanyl-D-alanine + di-trans,poly-cis-Undecaprenyl phosphate <=> UMP + Undecaprenyl-diphospho-N-acetylmuramoyl-L-alanyl-D-glutamyl-meso-2,6-diaminopimeloyl-D-alanyl-D-alanine (R05630, EC 2.7.8.13). Catalysed by phospho-N-acetylmuramoyl-pentapeptide-transferase: mraY (MW290_28925).
* Undecaprenyl-diphospho-N-acetylmuramoyl-L-alanyl-D-glutamyl-meso-2,6-diaminopimeloyl-D-alanyl-D-alanine <=> Undecaprenyl-diphospho-N-acetylmuramoyl-(N-acetylglucosamine)-L-alanyl-D-glutamyl-meso-2,6-diaminopimeloyl-D-alanyl-D-alanine. Undecaprenyl-diphospho-N-acetylmuramoyl-L-alanyl-D-glutamyl-meso-2,6-diaminopimeloyl-D-alanyl-D-alanine + UDP-N-acetyl-alpha-D-glucosamine <=> Undecaprenyl-diphospho-N-acetylmuramoyl-(N-acetylglucosamine)-L-alanyl-D-glutamyl-meso-2,6-diaminopimeloyl-D-alanyl-D-alanine + UDP (R05032, EC 2.4.1.227). Catalysed by UDP-N-acetylglucosamine--N-acetylmuramyl-(pentapeptide) pyrophosphoryl-undecaprenol N-acetylglucosamine transferase: murG (MW290_28910).
* Sucrose <=> D-Glucose + D-Fructose. Sucrose + H2O <=> D-Fructose + D-Glucose (R00801, EC 3.2.1.20). Catalysed by alpha-glucosidase: MW290_12995.
* Sucrose <=> D-Fructose. Sucrose + Amylose <=> D-Fructose + Amylose (R01823, EC 2.4.1.4). Catalysed by amylosucrase: MW290_26170.
* UDP-glucose <=> alpha,alpha'-Trehalose 6-phosphate. UDP-glucose + alpha-D-Glucose 6-phosphate <=> UDP + alpha,alpha'-Trehalose 6-phosphate (R02737, EC 2.4.1.15). Catalysed by trehalose 6-phosphate synthase: otsA (MW290_29270).
* alpha,alpha'-Trehalose 6-phosphate <=> alpha,alpha-Trehalose. alpha,alpha'-Trehalose 6-phosphate + H2O <=> alpha,alpha-Trehalose + Orthophosphate (R02778, EC 3.1.3.12). Catalysed by trehalose 6-phosphate phosphatase: otsB (MW290_29280).
* Cellobiose <=> D-Glucose. Cellobiose + H2O <=> 2 D-Glucose (R00306, EC 3.2.1.21). Catalysed by beta-glucosidase: MW290_08540, MW290_21610.
* Cellodextrin <=> Cellobiose. Cellodextrin + (n-2) H2O <=> (n-2) D-Glucose + Cellobiose (R02887, EC 3.2.1.21). Catalysed by beta-glucosidase: MW290_08540, MW290_21610.
* beta-D-Glucoside <=> D-Glucose. beta-D-Glucoside + H2O <=> D-Glucose + ROH (R03527, EC 3.2.1.21). Catalysed by beta-glucosidase: MW290_08540, MW290_21610.
* D-Glucuronolactone <=> D-Glucarate. D-Glucuronolactone + NAD+ + 2 H2O <=> D-Glucarate + NADH + H+ (R02957, EC 1.2.1.3). Catalysed by aldehyde dehydrogenase (NAD+): MW290_21405, MW290_23280.
* D-Glucarate <=> 5-Dehydro-4-deoxy-D-glucarate. D-Glucarate <=> 5-Dehydro-4-deoxy-D-glucarate + H2O (R02752, EC 4.2.1.40). Catalysed by glucarate dehydratase: gudD (MW290_23720).
* 5-Dehydro-4-deoxy-D-glucarate <=> 2,5-Dioxopentanoate. 5-Dehydro-4-deoxy-D-glucarate <=> 2,5-Dioxopentanoate + H2O + CO2 (R02279, EC 4.2.1.41). Catalysed by 5-dehydro-4-deoxyglucarate dehydratase: kdgD (MW290_17395).
* 2,5-Dioxopentanoate <=> 2-Oxoglutarate. 2,5-Dioxopentanoate + NAD+ + H2O <=> 2-Oxoglutarate + NADH + H+ (R11768, EC 1.2.1.-). Catalysed by alpha-ketoglutaric semialdehyde dehydrogenase: MW290_01480, MW290_17400, MW290_26320.
* D-Glucarate <=> 2-Dehydro-3-deoxy-D-glucarate. D-Glucarate <=> 2-Dehydro-3-deoxy-D-glucarate + H2O (R08056, EC 4.2.1.40). Catalysed by glucarate dehydratase: gudD.
* L-Lyxonate <=> 2-Dehydro-3-deoxy-L-arabinonate. L-Lyxonate <=> 2-Dehydro-3-deoxy-L-arabinonate + H2O (R12761, EC 4.2.1.176). Catalysed by L-lyxonate dehydratase: MW290_26305.
* 2-Dehydro-3-deoxy-L-arabinonate <=> 2,5-Dioxopentanoate. 2-Dehydro-3-deoxy-L-arabinonate <=> 2,5-Dioxopentanoate + H2O (R02278, EC 4.2.1.43). Catalysed by 2-keto-3-deoxy-L-arabinonate dehydratase: MW290_14215, MW290_26310.
* L-Arabinonate <=> 2-Dehydro-3-deoxy-L-arabinonate. L-Arabinonate <=> 2-Dehydro-3-deoxy-L-arabinonate + H2O (R02522, EC 4.2.1.25). Catalysed by L-arabonate dehydrase: MW290_14210.
* Indole-3-acetaldehyde <=> Indole-3-acetate. Indole-3-acetaldehyde + NAD+ + H2O <=> Indole-3-acetate + NADH + H+ (R02678, EC 1.2.1.3). Catalysed by aldehyde dehydrogenase (NAD+): MW290_21405, MW290_23280.
